Generated by homology with MetaCyc database (JunGeng/Microbiota-D3): pyridoxal 5'-phosphate biosynthesis I
Organism: Phocaeicola plebeius DSM 17135
5 reactions and 5 genes.

- 4-phospho-D-erythronate + NAD+ → (3R)-3-hydroxy-2-oxo-4 phosphooxybutanoate + NADH + H+ in the system. erythronate-4-phosphate dehydrogenase (EC 1.1.1.290), encoded by pdxB [WP_040312708.1].
- (3R)-3-hydroxy-2-oxo-4 phosphooxybutanoate + L-glutamate ⇌ 2-oxoglutarate + 4-phosphooxy-L-threonine in the system. phosphoserine aminotransferase;phosphohydroxythreonine aminotransferase (EC 2.6.1.52), encoded by serC [WP_007563976.1].
- 4-phosphooxy-L-threonine + NAD+ → 3-amino-1-hydroxyacetone 1-phosphate + CO2 + NADH in the system. 4-hydroxythreonine-4-phosphate dehydrogenase (EC 1.1.1.262), encoded by pdxA [WP_007561768.1].
- 3-amino-1-hydroxyacetone 1-phosphate + 1-deoxy-D-xylulose 5-phosphate → H+ + pyridoxine 5'-phosphate + phosphate + 2 H2O in the system. pyridoxine 5'-phosphate synthase (EC 2.6.99.2), encoded by BACPLE_RS17530 [WP_007564416.1].
- D-glyceraldehyde 3-phosphate + H+ + pyruvate → CO2 + 1-deoxy-D-xylulose 5-phosphate in the system. 1-deoxy-D-xylulose-5-phosphate synthase;1-deoxy-D-xylulose 5-phosphate synthase;1-deoxyxylulose-5-phosphate synthase (EC 2.2.1.7), encoded by dxs [WP_040312541.1].

Genes: pdxB, dxs, pdxA, serC, BACPLE_RS17530